Pyruvate metabolism in Clostridium botulinum (strain Eklund 17B / Type B)
Subsystem of Path2Models BMID000000140673, a genome-scale metabolic model of Clostridium botulinum (strain Eklund 17B / Type B). It holds 35 reactions and 61 genes.
The model assigns no subsystems; reactions are grouped by the KEGG pathway of their KEGG reaction, so a group may be only a fragment of its pathway. Arrows are two-way because the pipeline did not curate directions.

1. (S)-malate hydro-lyase (fumarate-forming) (MNXR2338_i), EC 4.2.1.2
   H2O + fumarate(2-) <-> (S)-malate  (intracellular)
   Genes: CLL_A0278 or CLL_A0279 or MetaCyc_GJ4H_276_MONOMER or MetaCyc_GJ4H_277_MONOMER
   KEGG R01082

2. (S)-malate:NAD+ oxidoreductase (decarboxylating) (MNXR3470_i), EC 1.1.1.38, 1.1.1.39, 1.1.1.40, 4.1.1.3
   NAD(+) + (S)-malate <-> NADH(2-) + CO(2) + pyruvate  (intracellular)
   Genes: CLL_A3577 or MetaCyc_GJ4H_3558_MONOMER
   KEGG R00214

3. pyruvate:thiamin diphosphate acetaldehydetransferase (decarboxylating) (MNXR59103_i), EC 1.2.4.1, 2.2.1.6, 4.1.1.1
   H(+) + H(+) + pyruvate + Thiamine diphosphate <-> CO(2) + 2-Hydroxyethyl-ThPP  (intracellular)
   Genes: CLL_A0321 or CLL_A0326 or CLL_A0726 or CLL_A0727 or CLL_A2334 or CLL_A3272 or CLL_A3389
   KEGG R00014

4. R03270 (MNXR59470_i), EC 1.2.4.1
   H(+) + [Dihydrolipoyllysine-residue acetyltransferase] S-acetyldihydrolipoyllysine + Thiamine diphosphate <-> 2-Hydroxyethyl-ThPP + Enzyme N6-(lipoyl)lysine  (intracellular)
   Genes: CLL_A3389
   KEGG R03270

5. enzyme N6-(dihydrolipoyl)lysine:NAD+ oxidoreductase (MNXR60456_i), EC 1.8.1.4
   H(+) + NADH(2-) + Enzyme N6-(lipoyl)lysine <-> dihydrolipoylprotein + NAD(+)  (intracellular)
   Genes: CLL_A3389
   KEGG R07618

6. acetyl-CoA:enzyme N6-(dihydrolipoyl)lysine S-acetyltransferase (MNXR15075_i), EC 2.3.1.12
   dihydrolipoylprotein + acetyl-CoA(4-) <-> CoA + [Dihydrolipoyllysine-residue acetyltransferase] S-acetyldihydrolipoyllysine  (intracellular)
   Genes: CLL_A3389
   KEGG R02569

7. (S)-Lactate:NAD+ oxidoreductase (MNXR3215_i), EC 1.1.1.27
   H(+) + NADH(2-) + pyruvate <-> (S)-lactate + NAD(+)  (intracellular)
   Genes: CLL_A2569 or CLL_A3511 or MetaCyc_GJ4H_2558_MONOMER or MetaCyc_GJ4H_3493_MONOMER
   KEGG R00703

8. (S)-Lactate:ferricytochrome-c 2-oxidoreductase (MNXR3190_i), EC 1.1.2.3
   2 H(+) + pyruvate + 2 ferrocytochrome c <-> (S)-lactate + 2 ferricytochrome c  (intracellular)
   Genes: CLL_A2569 or CLL_A3511
   KEGG R00196

9. (S)-Lactate:oxaloacetate oxidoreductase (MNXR6946_i), EC 1.1.99.7
   pyruvate + (S)-malate <-> (S)-lactate + oxaloacetate  (intracellular)
   Genes: CLL_A2569 or CLL_A3511
   KEGG R01447

10. Pyruvate:carbon-dioxide ligase (ADP-forming) (MNXR4112_i), EC 6.4.1.1
   pyruvate + ATP + bicarbonate <-> H(+) + oxaloacetate + ADP + phosphate  (intracellular)
   Genes: CLL_A1699 or MetaCyc_GJ4H_1690_MONOMER
   KEGG R00344

11. oxaloacetate carboxy-lyase (pyruvate-forming) (MNXR3932_i), EC 1.1.1.38, 1.1.1.40, 4.1.1.-, 4.1.1.3
   H(+) + oxaloacetate <-> CO(2) + pyruvate  (intracellular)
   Genes: CLL_A1699
   KEGG R00217, R00219

12. pyruvate:ferredoxin 2-oxidoreductase (CoA-acetylating) (MNXR56605_i), EC 1.2.7.-, 1.2.7.1
   H(+) + CO(2) + reduced ferredoxin + acetyl-CoA(4-) <-> CoA + oxidized ferredoxin + pyruvate  (intracellular)
   Genes: CLL_A0790 or CLL_A2353 or CLL_A1453 or CLL_A1513 or CLL_A1841 or CLL_A2573 or CLL_A3389 or MetaCyc_GJ4H_784_MONOMER or MetaCyc_GJ4H_2343_MONOMER
   KEGG R01196

13. ATP:pyruvate 2-O-phosphotransferase (MNXR4545_i), EC 2.7.1.40
   pyruvate + ATP <-> H(+) + ADP + phosphoenolpyruvate  (intracellular)
   Genes: CLL_A0557 or CLL_A2841 or CLL_A3336 or CLL_A0992 or MetaCyc_GJ4H_553_MONOMER or MetaCyc_GJ4H_2829_MONOMER or MetaCyc_GJ4H_3324_MONOMER
   KEGG R00200

14. ATP:pyruvate,phosphate phosphotransferase (MNXR4389_i), EC 2.7.9.1
   pyruvate + ATP + phosphate <-> H(+) + diphosphate(3-) + AMP + phosphoenolpyruvate  (intracellular)
   Genes: CLL_A0910 or MetaCyc_GJ4H_904_MONOMER
   KEGG R00206

15. NTP:pyruvate O2-phosphotransferase (MNXR15015_i), EC 2.7.1.40
   pyruvate + ribonucleoside triphosphate <-> ribonucleoside diphosphate + phosphoenolpyruvate  (intracellular)
   Genes: CLL_A0557 or CLL_A2841 or CLL_A3336
   KEGG R02320

16. ATP:pyruvate,water phosphotransferase (MNXR4414_i), EC 2.7.9.2
   H2O + pyruvate + ATP <-> 2 H(+) + AMP + phosphoenolpyruvate + phosphate  (intracellular)
   Genes: CLL_A0557 or CLL_A2841 or CLL_A3336
   KEGG R00199

17. ATP:oxaloacetate carboxy-lyase (transphosphorylating;phosphoenolpyruvate-forming) (MNXR4383_i), EC 4.1.1.49
   CO(2) + ADP + phosphoenolpyruvate <-> ATP + oxaloacetate  (intracellular)
   KEGG R00341

18. (S)-malate:NAD+ oxidoreductase (MNXR3464_i), EC 1.1.1.299, 1.1.1.37, 1.1.1.38
   H(+) + NADH(2-) + oxaloacetate <-> NAD(+) + (S)-malate  (intracellular)
   Genes: MetaCyc_GJ4H_2558_MONOMER
   KEGG R00342

19. (S)-Malate:NADP+ oxidoreductase(oxaloacetate-decarboxylating) (MNXR3471_i), EC 1.1.1.38, 1.1.1.39, 1.1.1.40, 4.1.1.3
   CO(2) + pyruvate + NADPH <-> NADP(+) + (S)-malate  (intracellular)
   Genes: MetaCyc_GJ4H_3558_MONOMER
   KEGG R00216

20. Acetaldehyde:NADP+ oxidoreductase (MNXR658_i), EC 1.2.1.3, 1.2.1.4, 1.2.1.5
   H2O + NADP(+) + acetaldehyde <-> 2 H(+) + acetate + NADPH  (intracellular)
   Genes: CLL_A1665
   KEGG R00711

21. ATP:acetate phosphotransferase (MNXR390_i), EC 2.7.2.1, 2.7.2.15
   acetyl phosphate(2-) + ADP <-> acetate + ATP  (intracellular)
   Genes: CLL_A1235 or MetaCyc_GJ4H_1229_MONOMER
   KEGG R00315

22. Acetyl-CoA:propanoate CoA-transferase (MNXR8460_i), EC 2.8.3.1
   acetate + propionyl-CoA(4-) <-> acetyl-CoA(4-) + propionate  (intracellular)
   Genes: CLL_A1989
   KEGG R00928

23. Acetyl-CoA:acetyl-CoA C-acetyltransferase (MNXR341_i), EC 2.3.1.16, 2.3.1.9
   CoA + acetoacetyl-CoA(4-) <-> 2 acetyl-CoA(4-)  (intracellular)
   Genes: CLL_A0490
   KEGG R00238

24. acetyl-CoA:3-methyl-2-oxobutanoate C-acetyltransferase (thioester-hydrolysing, carboxymethyl-forming) (MNXR3135_i), EC 2.3.3.13, 4.1.3.12
   H2O + acetyl-CoA(4-) + 3-methyl-2-oxobutanoate <-> H(+) + CoA + (2S)-2-isopropylmalate(2-)  (intracellular)
   Genes: CLL_A1322 or MetaCyc_GJ4H_1316_MONOMER
   KEGG R01213

25. acetyl-CoA:2-oxoglutarate C-acetyltransferase (thioester-hydrolysing, carboxymethyl forming) (MNXR2925_i), EC 2.3.3.14, 4.1.3.21
   H2O + 2-oxoglutarate + acetyl-CoA(4-) <-> H(+) + (2R)-homocitrate + CoA  (intracellular)
   Genes: CLL_A0128 or MetaCyc_GJ4H_127_MONOMER
   KEGG R00271

26. acetaldehyde:NAD+ oxidoreductase (CoA-acetylating) (MNXR353_i), EC 1.2.1.10
   H(+) + NADH(2-) + acetyl-CoA(4-) <-> CoA + acetaldehyde + NAD(+)  (intracellular)
   Genes: CLL_A1465 or MetaCyc_GJ4H_1456_MONOMER
   KEGG R00228

27. Acetaldehyde:NAD+ oxidoreductase (MNXR657_i), EC 1.17.1.4, 1.2.1.18, 1.2.1.19, 1.2.1.21, 1.2.1.22, 1.2.1.24, 1.2.1.28, 1.2.1.3, 1.2.1.31, 1.2.1.32, 1.2.1.36, 1.2.1.39, 1.2.1.41, 1.2.1.46, 1.2.1.47, 1.2.1.48, 1.2.1.5, 1.2.1.69, 1.2.1.8, 1.5.1.12
   H2O + acetaldehyde + NAD(+) <-> 2 H(+) + NADH(2-) + acetate  (intracellular)
   Genes: CLL_A1665
   KEGG R00710

28. diphosphate:acetate phosphotransferase (MNXR8294_i), EC 2.7.2.12
   acetyl phosphate(2-) + phosphate <-> diphosphate(3-) + acetate  (intracellular)
   Genes: CLL_A1235
   KEGG R00320

29. Acetate:CoA ligase (ADP-forming) (MNXR9724_i), EC 6.2.1.13
   CoA + acetate + ATP <-> acetyl-CoA(4-) + ADP + phosphate  (intracellular)
   Genes: MetaCyc_GJ4H_1108_MONOMER
   KEGG R00229

30. acetyl-CoA:phosphate acetyltransferase (MNXR4502_i), EC 2.3.1.8
   CoA + acetyl phosphate(2-) <-> acetyl-CoA(4-) + phosphate  (intracellular)
   Genes: CLL_A1234 or CLL_A1466 or MetaCyc_GJ4H_1228_MONOMER
   KEGG R00230

31. Acetyl-CoA:formate C-acetyltransferase (MNXR4175_i), EC 1.97.1.4, 2.3.1.54
   CoA + pyruvate <-> acetyl-CoA(4-) + formate  (intracellular)
   Genes: CLL_A1453 or CLL_A1513 or CLL_A1841 or CLL_A2573 or CLL_A3389 or MetaCyc_GJ4H_1444_MONOMER or MetaCyc_GJ4H_1504_MONOMER or MetaCyc_GJ4H_1832_MONOMER or MetaCyc_GJ4H_2562_MONOMER
   KEGG R00212

32. Acetyl-CoA:carbon-dioxide ligase (ADP-forming) (MNXR358_i), EC 6.4.1.2
   H(+) + malonyl-CoA(5-) + ADP + phosphate <-> acetyl-CoA(4-) + ATP + bicarbonate  (intracellular)
   Genes: CLL_A1152 or CLL_A1154 or CLL_A1155 or CLL_A1156
   KEGG R00742

33. (R)-Lactate:NAD+ oxidoreductase (MNXR3212_i), EC 1.1.1.28
   H(+) + NADH(2-) + pyruvate <-> (R)-lactate + NAD(+)  (intracellular)
   Genes: MetaCyc_GJ4H_979_MONOMER
   KEGG R00704

34. (R)-S-Lactoylglutathione hydrolase (MNXR2772_i), EC 3.1.2.6
   H(+) + (R)-lactate + glutathione <-> (R)-S-lactoylglutathionate(1-) + H2O  (intracellular)
   KEGG R01736

35. (R)-S-Lactoylglutathione methylglyoxal-lyase (isomerizing) (MNXR3231_i), EC 4.4.1.5
   methylglyoxal + glutathione <-> (R)-S-lactoylglutathionate(1-)  (intracellular)
   Genes: MetaCyc_GJ4H_2059_MONOMER
   KEGG R02530